One subsystem of AGORA2 Carnobacterium maltaromaticum LMA28, a genome-scale metabolic model of Carnobacterium maltaromaticum LMA28, version 2.01: 11 reactions and 5 genes.

reaction | equation | compartment | EC | gene rule | PMID
aconitase (half-reaction A, Citrate hydro-lyase) | Citrate <-> cis-Aconitate + H2O | cytosol | 4.2.1.3 | unknown gene and BN424_RS06375 | -
aconitase (half-reaction B, Isocitrate hydro-lyase) | cis-Aconitate + H2O <-> Isocitrate | cytosol | 4.2.1.3 | BN424_RS06375 and unknown gene | -
isocitrate dehydrogenase NAD | Isocitrate + NAD+ <-> 2-Oxoglutarate + CO2 + NADH | cytosol | 1.1.1.41 | - | -
isocitrate dehydrogenase (NADP) | Isocitrate + NADP+ <-> 2-Oxoglutarate + CO2 + NADPH | cytosol | 1.1.1.42 | - | -
Oxaloacetate synthase, reversible | Citrate + CoA + H+ <-> Acetyl-CoA + H2O + Oxaloacetate | cytosol | 2.3.3.1, 2.3.3.3, 4.1.3.7 | BN424_RS06380 or BN424_RS07985 | -
fumarate reductase | Fumarate + Menaquinol 8 -> Menaquinone 8 + Succinate | cytosol | 1.3.99.1 | unknown gene and BN424_RS11755 and unknown genes | -
succinate dehydrogenase | FAD + Succinate <-> FADH2 + Fumarate | cytosol | 1.3.5.2 | BN424_RS11755 | -
fumarate reductase | 2-Demethylmenaquinol 8 + Fumarate -> 2-Demethylmenaquinone 8 + Succinate | cytosol | 1.3.99.1 | unknown genes and BN424_RS11755 | -
succinate dehydrogenase (irreversible) | Ubiquinone-8 + Succinate -> Fumarate + Ubiquinol-8 | cytosol | 1.3.5.2 | unknown genes and BN424_RS11755 and unknown gene | -
fumarate reductase | Fumarate + Ubiquinol-8 -> Ubiquinone-8 + Succinate | cytosol | 1.3.99.1 | - | -
Fumarase | Fumarate + H2O <-> L-malate | cytosol | 4.2.1.2 | BN424_RS04985 | -

Genes: BN424_RS06375, BN424_RS11755, BN424_RS04985, BN424_RS06380, BN424_RS07985

Subsystem: Citric acid cycle